# Fluorobenzoate degradation - Saccharolobus solfataricus SARC-B
KEGG pathway ssol00364
Organism: Saccharolobus solfataricus SARC-B (Prokaryotes > Archaea > Thermoproteota > Saccharolobus)
Derived from the reference map by orthology, which does not show that the pathway is active here.
Class: Metabolism > Xenobiotics biodegradation and metabolism

Reactions:
* 5-Fluoromuconolactone => 2-Maleylacetate. 5-Fluoromuconolactone + H2O <=> 2-Maleylacetate + Hydrofluoric acid (R08120, EC 3.1.1.45). Catalysed by carboxymethylenebutenolidase: SULB_2823.
* 4-Fluoromuconolactone => 2-Maleylacetate. 4-Fluoromuconolactone + H2O <=> 2-Maleylacetate + Hydrofluoric acid (R08121, EC 3.1.1.45). Catalysed by carboxymethylenebutenolidase: SULB_2823.
